SRR9274689.asm1 (Gibbons-Lab/2021_microbiome_course_data): Nitrogen metabolism
Organism: an organism or community that the file does not name
14 reactions and 11 genes.
The model file names no subsystems; reactions are grouped by the subsystem or pathway that their identifiers have in BiGG, VMH, KEGG or MetaCyc, so a group may be only a fragment of its pathway.

1. Agmatine deaminase (AGMDA), EC 3.5.3.12
   Agmatine + H2O -> N-Carbamoylputrescine + Ammonium  (cytosol)
   Genes: k141_51_2
   Rhea 18037, 18038; KEGG R01416; MetaNetX MNXR95529

2. N-carbamoylputrescine amidohydrolase (CBPAH)
   N-Carbamoylputrescine + 2 H2O + H+ -> Bicarbonate + Ammonium + Putrescine  (cytosol)
   Genes: k141_51_1
   MetaNetX MNXR96483

3. Allantoinase (ALLTN), EC 3.5.2.5
   Allantoin + H2O -> Allantoate + H+  (cytosol)
   Genes: k141_137_12 or k141_86_4
   Rhea 30819, 30820; MetaNetX MNXR95769

4. Glycine cleavage system, cytosol (GLYCL_2), EC 1.4.4.2, 1.8.1.4, 2.1.2.10
   CO2 + 5,10-Methylenetetrahydrofolate + NADH + Ammonium -> Glycine + NAD+ + 5,6,7,8-Tetrahydrofolate  (cytosol)
   Genes: k141_117_3
   Rhea 27758, 27759; KEGG R01221; MetaNetX MNXR100330

5. NADH:flavorubredoxin oxidoreductase (NHFRBO), EC 1.7.1.14
   H+ + NADH + 2 Nitric oxide -> H2O + Nitrous oxide + NAD+  (cytosol)
   Genes: k141_119_4
   Rhea 29607, 29608; KEGG R02492; MetaNetX MNXR101954

6. Nitrous oxide reductase (nadh) (N2OR), EC 1.7.99.6
   H+ + Nitrous oxide + NADH -> H2O + Nitrogen + NAD+  (cytosol)
   Genes: k141_45_22
   MetaNetX MNXR101796

7. Nitrite Reductase (NADPH) (NTRIR2y), EC 1.7.1.4
   5 H+ + 3 NADPH + Nitrite -> 2 H2O + 3 NADP+ + Ammonium  (cytosol)
   Genes: k141_61_16
   Rhea 24632, 24633; KEGG R00789; MetaNetX MNXR102063

8. Nitrite Reductase (Ubiquinole-8, periplasm) (NTRIR3pp)
   2 H+ [periplasm] + Nitrite [periplasm] + 3 Ubiquinol-8 [cytosol] -> 2 H2O [periplasm] + Ammonium [periplasm] + 3 Ubiquinone-8 [cytosol]
   Genes: k141_99_5
   Rhea 29155, 29156; MetaNetX MNXR102064

9. Nitrite Reductase (Menaquinole-8, periplasm) (NTRIR4pp)
   2 H+ [periplasm] + 3 Menaquinol 8 [cytosol] + Nitrite [periplasm] -> 2 H2O [periplasm] + 3 Menaquinone 8 [cytosol] + Ammonium [periplasm]
   Genes: k141_99_5
   Rhea 29163, 29164; MetaNetX MNXR102065

10. Nitrite reductase (NADH) (NTRIRx)
   4 H+ + 3 NADH + Nitrite -> H2O + 3 NAD+ + Ammonium hydroxide  (cytosol)
   Genes: k141_61_16
   MetaNetX MNXR102068

11. Nitrite reductase (NADPH) (NTRIRy), EC 1.7.1.4
   4 H+ + 3 NADPH + Nitrite -> H2O + 3 NADP+ + Ammonium hydroxide  (cytosol)
   Genes: k141_61_16
   MetaNetX MNXR102069

12. Ureidoglycolate hydrolase (UGLYCH), EC 3.5.1.116, 3.5.3.19
   H2O + 2 H+ + (-)-Ureidoglycolate -> CO2 + Glyoxylate + 2 Ammonium  (cytosol)
   Rhea 19809, 19810; KEGG R00469; MetaNetX MNXR105091

13. Glutamate dehydrogenase (NAD) (GDH1), EC 1.4.1.2, 1.4.1.3, 1.4.1.4
   L-Glutamate + H2O + NAD+ <-> 2-Oxoglutarate + 2 H+ + NADH + Ammonia  (cytosol)
   Genes: k141_160_6
   Rhea 15133, 15134; KEGG R00243; MetaNetX MNXR100085

14. L-glutamate ferredoxin oxidoreductase (GLMS_syn), EC 1.4.7.1
   2-Oxoglutarate + 2 Reduced ferredoxin + L-Glutamine + 2 H+ -> 2 Oxidized ferredoxin + 2 L-Glutamate  (cytosol)
   Genes: k141_58_69
   KEGG R00021; MetaNetX MNXR100245

Genes: k141_51_2, k141_137_12, k141_86_4, k141_51_1, k141_160_6, k141_58_69, k141_117_3, k141_45_22, k141_119_4, k141_61_16, k141_99_5